EMBL GEMs Helicobacter pullorum MIT 98 5489: Cell Envelope Biosynthesis
Organism: Helicobacter pullorum MIT 98 5489
37 reactions and 20 genes.
The model file names no subsystems; reactions are grouped by the subsystem or pathway that their identifiers have in BiGG, VMH, KEGG or MetaCyc, so a group may be only a fragment of its pathway.

1. D-alanine-D-alanine ligase (reversible), EC 6.3.2.4
   2 D-Alanine + ATP <-> ADP + D-Alanyl-D-alanine + H+ + Phosphate  (cytosol)
   Genes: WP_005022769.1

2. UDP-N-acetylmuramoyl-L-alanyl-D-glutamyl-meso-2,6-diaminopimeloyl-D-alanyl-D-alanine synthetase, EC 6.3.2.10
   D-Alanyl-D-alanine + ATP + UDP-N-acetylmuramoyl-L-alanyl-D-gamma-glutamyl-meso-2,6-diaminopimelate -> ADP + H+ + Phosphate + UDP-N-acetylmuramoyl-L-alanyl-D-glutamyl-meso-2,6-diaminopimeloyl-D-alanyl-D-alanine  (cytosol)
   Genes: WP_005022772.1

3. Phospho-N-acetylmuramoyl-pentapeptide-transferase (meso-2,6-diaminopimelate), EC 2.7.8.13
   Undecaprenyl phosphate + UDP-N-acetylmuramoyl-L-alanyl-D-glutamyl-meso-2,6-diaminopimeloyl-D-alanyl-D-alanine -> Undecaprenyl-diphospho-N-acetylmuramoyl-L-alanyl-D-glutamyl-meso-2,6-diaminopimeloyl-D-alanyl-D-alanine + UMP  (cytosol)
   Genes: WP_005022628.1

4. UDP-N-acetylglucosamine-N-acetylmuramyl-(pentapeptide)pyrophosphoryl-undecaprenol N-acetylglucosamine transferase, EC 2.4.1.227
   UDP-N-acetyl-D-glucosamine + Undecaprenyl-diphospho-N-acetylmuramoyl-L-alanyl-D-glutamyl-meso-2,6-diaminopimeloyl-D-alanyl-D-alanine -> H+ + Undecaprenyl-diphospho-N-acetylmuramoyl-(N-acetylglucosamine)-L-ala-D-glu-meso-2,6-diaminopimeloyl-D-ala-D-ala + UDP  (cytosol)
   Genes: WP_005020858.1

5. Fatty-acid-CoA ligase (tetradecanoate transport via vectoral Co-A coupling)
   ATP [cytosol] + CoA [cytosol] + H+ [periplasm] + Tetradecanoate (n-C14:0) [periplasm] -> AMP [cytosol] + H+ [cytosol] + Diphosphate [cytosol] + Tetradecanoyl-CoA (n-C14:0CoA) [cytosol]

6. Fatty-acid-CoA thioesterase (tetradecanoate), EC 3.1.2.2
   H2O + Tetradecanoyl-CoA (n-C14:0CoA) -> CoA + H+ + Tetradecanoate (n-C14:0)  (cytosol)
   Genes: EL247_RS05310

7. Acyl-[acyl-carrier-protein] synthetase (n-C14:0), EC 6.2.1.20
   Acyl carrier protein + ATP + Tetradecanoate (n-C14:0) -> AMP + Myristoyl-ACP (n-C14:0ACP) + Diphosphate  (cytosol)

8. Fatty-acid-CoA ligase (tetradecenoate transport via vectoral Co-A coupling)
   ATP [cytosol] + CoA [cytosol] + H+ [periplasm] + Tetradecenoate (n-C14:1) [periplasm] -> AMP [cytosol] + H+ [cytosol] + Diphosphate [cytosol] + Tetradecenoyl-CoA (n-C14:1CoA) [cytosol]

9. Fatty-acid-CoA thioesterase (tetradecenoate)
   H2O + Tetradecenoyl-CoA (n-C14:1CoA) -> CoA + H+ + Tetradecenoate (n-C14:1)  (cytosol)

10. Acyl-[acyl-carrier-protein] synthetase  (n-C14:1), EC 6.2.1.20
   Acyl carrier protein + ATP + Tetradecenoate (n-C14:1) -> AMP + Diphosphate + Cis-tetradec-7-enoyl-[acyl-carrier protein] (n-C14:1)  (cytosol)

11. 3-oxoacyl-[acyl-carrier-protein] synthase (n-C16:1), EC 2.3.1.41
   H+ + Malonyl-[acyl-carrier protein] + Cis-tetradec-7-enoyl-[acyl-carrier protein] (n-C14:1) -> 3-oxo-cis-palm-9-eoyl-[acyl-carrier protein] + Acyl carrier protein + CO2  (cytosol)

12. 3-oxoacyl-[acyl-carrier-protein] reductase (n-C16:1), EC 1.1.1.100
   3-oxo-cis-palm-9-eoyl-[acyl-carrier protein] + H+ + NADPH -> (R)-3-hydroxy-cis-palm-9-eoyl-[acyl-carrier protein] + NADP+  (cytosol)

13. 3-hydroxyacyl-[acyl-carrier-protein] dehydratase (n-C16:1), EC 4.2.1.61
   (R)-3-hydroxy-cis-palm-9-eoyl-[acyl-carrier protein] -> H2O + Trans-3-cis-9-palmitoleoyl-[acyl-carrier protein]  (cytosol)

14. Enoyl-[acyl-carrier-protein] reductase (NADH) (n-C16:1), EC 1.3.1.9
   H+ + NADH + Trans-3-cis-9-palmitoleoyl-[acyl-carrier protein] -> Cis-hexadec-9-enoyl-[acyl-carrier protein] (n-C16:1) + NAD+  (cytosol)

15. Acyl-[acyl-carrier-protein] synthetase  (n-C16:1)
   Acyl carrier protein + ATP + Hexadecenoate (n-C16:1) -> AMP + Cis-hexadec-9-enoyl-[acyl-carrier protein] (n-C16:1) + Diphosphate  (cytosol)

16. Acyl-[acyl-carrier-protein] synthetase  (n-C18:1)
   Acyl carrier protein + ATP + Octadecenoate (n-C18:1) -> AMP + Cis-octadec-11-enoyl-[acyl-carrier protein] (n-C18:1) + Diphosphate  (cytosol)

17. Acyl-[acyl-carrier-protein] synthetase  (n-C12:0), EC 6.2.1.
   Acyl carrier protein + ATP + Dodecanoate (n-C12:0) -> AMP + Dodecanoyl-ACP (n-C12:0ACP) + Diphosphate  (cytosol)

18. Fatty-acid-CoA ligase (hexadecenoate transport via vectoral Co-A coupling)
   ATP [cytosol] + CoA [cytosol] + H+ [periplasm] + Hexadecenoate (n-C16:1) [periplasm] -> AMP [cytosol] + H+ [cytosol] + Hexadecenoyl-CoA (n-C16:1CoA) [cytosol] + Diphosphate [cytosol]

19. Fatty-acid-CoA thioesterase (hexadecenoate)
   H2O + Hexadecenoyl-CoA (n-C16:1CoA) -> CoA + H+ + Hexadecenoate (n-C16:1)  (cytosol)
   Genes: EL247_RS05310

20. Glucosamine-1-phosphate N-acetyltransferase, EC 2.3.1.157
   Acetyl-CoA + D-Glucosamine 1-phosphate -> N-Acetyl-D-glucosamine 1-phosphate + CoA + H+  (cytosol)
   Genes: WP_005020868.1 or WP_005022543.1 or WP_050751345.1

21. UDP-N-acetylglucosamine diphosphorylase, EC 2.7.7.23
   N-Acetyl-D-glucosamine 1-phosphate + H+ + UTP -> Diphosphate + UDP-N-acetyl-D-glucosamine  (cytosol)
   Genes: WP_005020868.1 or WP_005022543.1 or WP_050751345.1

22. UDP-N-acetylglucosamine 1-carboxyvinyltransferase, EC 2.5.1.7
   Phosphoenolpyruvate + UDP-N-acetyl-D-glucosamine -> Phosphate + UDP-N-acetyl-3-O-(1-carboxyvinyl)-D-glucosamine  (cytosol)
   Genes: WP_005021267.1

23. UDP-N-acetylenolpyruvoylglucosamine reductase, EC 1.3.1.98
   H+ + NADPH + UDP-N-acetyl-3-O-(1-carboxyvinyl)-D-glucosamine -> NADP+ + UDP-N-acetylmuramate  (cytosol)
   Genes: WP_005021322.1

24. UDP-N-acetylmuramoyl-L-alanine synthetase, EC 6.3.2.8
   L-Alanine + ATP + UDP-N-acetylmuramate -> ADP + H+ + Phosphate + UDP-N-acetylmuramoyl-L-alanine  (cytosol)
   Genes: WP_005021491.1

25. UDP-N-acetylmuramoyl-L-alanyl-D-glutamate synthetase, EC 6.3.2.9
   ATP + D-Glutamate + UDP-N-acetylmuramoyl-L-alanine -> ADP + H+ + Phosphate + UDP-N-acetylmuramoyl-L-alanyl-D-glutamate  (cytosol)
   Genes: WP_005022627.1

26. UDP-N-acetylmuramoyl-L-alanyl-D-glutamyl-meso-2,6-diaminopimelate synthetase, EC 6.3.2.13
   Meso-2,6-Diaminoheptanedioate + ATP + UDP-N-acetylmuramoyl-L-alanyl-D-glutamate -> ADP + H+ + Phosphate + UDP-N-acetylmuramoyl-L-alanyl-D-gamma-glutamyl-meso-2,6-diaminopimelate  (cytosol)

27. UTP-glucose-1-phosphate uridylyltransferase (irreversible), EC 2.7.7.9
   D-Glucose 1-phosphate + H+ + UTP -> Diphosphate + UDPglucose  (cytosol)
   Genes: WP_005021264.1

28. UDPglucose 6-dehydrogenase, EC 1.1.1.22
   H2O + 2 NAD+ + UDPglucose -> 3 H+ + 2 NADH + UDP-D-glucuronate  (cytosol)
   Genes: WP_005021093.1

29. Glutamine-fructose-6-phosphate transaminase, EC 2.6.1.16
   D-Fructose 6-phosphate + L-Glutamine -> D-Glucosamine 6-phosphate + L-Glutamate  (cytosol)
   Genes: WP_005021299.1

30. Phosphoglucosamine mutase, EC 5.4.2.10
   D-Glucosamine 1-phosphate <-> D-Glucosamine 6-phosphate  (cytosol)
   Genes: glmM

31. Glutamate racemase, EC 5.1.1.3
   D-Glutamate <-> L-Glutamate  (cytosol)
   Genes: WP_005021086.1

32. Myo-inositol 1-phosphatase, EC 3.1.3.25
   H2O + 1D-myo-Inositol 1-phosphate -> Myo-Inositol + Phosphate  (cytosol)
   Genes: WP_040499720.1

33. Undecaprenyl-diphosphatase
   H2O + Undecaprenyl diphosphate -> H+ + Phosphate + Undecaprenyl phosphate  (cytosol)
   Genes: EL247_RS05720

34. Undecaprenyl phosphate 4-amino-4-deoxy L-arabinose synthase
   Undecaprenyl phosphate + Uridine 5''-diphospho-{beta}-4-deoxy-4-amino-L-arabinose -> Undecaprenyl phosphate-4-amino-4-deoxy-L-arabinose + UDP  (cytosol)

35. GDP-mannose mannosyl hydrolase
   GDP-D-mannose + H2O -> GDP + H+ + D-Mannose  (cytosol)

36. GDP-mannose phyrophosphatase, EC 3.6.1.21
   GDP-D-mannose + H2O -> GMP + 2 H+ + D-Mannose 1-phosphate  (cytosol)

37. Mannose-1-phosphate guanylyltransferase (GDP), EC 2.7.7.22
   GDP + H+ + D-Mannose 1-phosphate -> GDP-D-mannose + Phosphate  (cytosol)
   Genes: WP_005021443.1

Genes: WP_005022769.1, EL247_RS05310, WP_005020868.1, WP_005022543.1, WP_050751345.1, WP_005021264.1, WP_005021299.1, WP_005021086.1, WP_005021443.1, WP_040499720.1, WP_005022628.1, glmM, WP_005021267.1, WP_005020858.1, WP_005022627.1, WP_005021491.1, WP_005021322.1, EL247_RS05720, WP_005021093.1, WP_005022772.1